A KEGG organism pathway
Organism: Bifidobacterium breve 12L (Prokaryotes > Bacteria > Actinomycetota > Bifidobacterium)
The steps and any description are KEGG's general ones. This genome's genes are matched to them by orthology.

Reactions:
Digalactosylceramide => Galactosylceramide. Digalactosylceramide + H2O <=> Galactosylceramide + D-Galactose (R04019, EC 3.2.1.22). Catalysed by alpha-galactosidase: B12L_0243, B12L_1807.
Lactosylceramide => Glucosylceramide. Lactosylceramide + H2O <=> Glucosylceramide + D-Galactose (R03355, EC 3.2.1.23). Catalysed by beta-galactosidase: B12L_1479, B12L_0010.
GM4 => Galactosylceramide. Galactosylceramide + N-Acetylneuraminate <=> GM4 + H2O (R04018, EC 3.2.1.18). Catalysed by sialidase-1: B12L_0154.
alpha-D-Galactosyl-(1->4)-beta-D-galactosyl-(1->4)-beta-D-glucosyl-(1<->1)-ceramide => Lactosylceramide. alpha-D-Galactosyl-(1->4)-beta-D-galactosyl-(1->4)-beta-D-glucosyl-(1<->1)-ceramide + H2O <=> D-Galactose + Lactosylceramide (R03618, EC 3.2.1.22). Catalysed by alpha-galactosidase: B12L_0243, B12L_1807.
GM3 => Lactosylceramide. Lactosylceramide + N-Acetylneuraminate <=> GM3 + H2O (R03491, EC 3.2.1.18). Catalysed by sialidase-1: B12L_0154.

The pathway described above: Sphingolipid metabolism - Bifidobacterium breve 12L
KEGG pathway bbre00600
Class: Metabolism > Lipid metabolism
